Transport in Legionella wadsworthii
Subsystem of 28088.5 (emmamglass/ProbioticsAndWomensHealth), a genome-scale metabolic model of Legionella wadsworthii. It holds 38 reactions.
The model file names no subsystems; reactions are grouped by the subsystem or pathway that their identifiers have in BiGG, VMH, KEGG or MetaCyc, so a group may be only a fragment of its pathway.

1. Light_rxn_2 (rxn31585_c)
   3 Phosphate [extracellular] + 14 H+ [extracellular] + 3 ADP [cytosol] ⇌ 3 H2O [cytosol] + 3 ATP [cytosol] + 11 H+ [cytosol]

2. Cotransport of L-methionine and H+ (rxn47471_c)
   2 L-Methionine [extracellular] + 2 H+ [extracellular] ⇌ 2 L-Methionine [cytosol] + 2 H+ [cytosol]

3. Pyridoxine active transporter (COG3601_c)
   Pyridoxol [extracellular] + H2O [cytosol] + ATP [cytosol] → ADP [cytosol] + Phosphate [cytosol] + H+ [cytosol] + Pyridoxol [cytosol]

4. Malonate transport via proton symport (rxn12569_c)
   2 H+ [extracellular] + Malonate [extracellular] ⇌ 2 H+ [cytosol] + Malonate [cytosol]

5. TRANS-RXN-227.cm (rxn29082_c)
   Citrulline [extracellular] ⇌ Citrulline [cytosol]

6. deoxycytidine transport via diffusion (extracellular to periplasm) (rxn08317_c)
   Deoxycytidine [extracellular] ⇌ Deoxycytidine [cytosol]

7. Cotransport of L-histidine and H+ (rxn44825_c)
   2 L-Histidine [extracellular] + 2 H+ [extracellular] ⇌ 2 H+ [cytosol] + 2 L-Histidine [cytosol]

8. Chloride/Proton Antiport (rxn08233_c)
   2 Cl- [extracellular] + H+ [extracellular] ⇌ H+ [cytosol] + 2 Cl- [cytosol]

9. Abc-Type Manganese Permease Complex (rxn05149_c), EC 3.6.3.35, 3.A.1.15.-, 7.2.2.c
   Mn2+ [extracellular] + H2O [extracellular] + ATP [cytosol] ⇌ Mn2+ [cytosol] + ADP [cytosol] + Phosphate [cytosol] + H+ [cytosol]

10. Cotransport of L-cysteine and H+ (rxn47074_c)
   2 L-Cysteine [extracellular] + 2 H+ [extracellular] ⇌ 2 H+ [cytosol] + 2 L-Cysteine [cytosol]

11. Cotransport of L-phenylalanine and H+ (rxn40745_c)
   2 L-Phenylalanine [extracellular] + 2 H+ [extracellular] ⇌ 2 L-Phenylalanine [cytosol] + 2 H+ [cytosol]

12. Cotransport of L-leucine and H+ (rxn46214_c)
   2 H+ [extracellular] + 2 L-Leucine [extracellular] ⇌ 2 H+ [cytosol] + 2 L-Leucine [cytosol]

13. calcium efflux  via ABC system (rxn05513_c), EC 3.6.3.-, 3.6.3.8, 7.2.2.h
   Ca2+ [extracellular] + H2O [extracellular] + ATP [cytosol] ⇌ Ca2+ [cytosol] + ADP [cytosol] + Phosphate [cytosol] + H+ [cytosol]

14. Light_rxn_1 (rxn31584_c)
   2 NADPH [cytosol] + O2 [cytosol] + 14 H+ [cytosol] → 2 H2O [extracellular] + 2 NADP [cytosol] + 12 H+ [extracellular]

15. Riboflavin permease (rxn05224_c)
   Riboflavin [extracellular] ⇌ Riboflavin [cytosol]

16. Folate Transport (Plasma Membrane) (rxn29888_c)
   Folate [extracellular] ⇌ Folate [cytosol]

17. Nonpolar-Amino-Acid-Transporting Atpase (rxn18585_c), EC 3.6.3.22
   L-Tryptophan [extracellular] + H2O [extracellular] + ATP [cytosol] → ADP [cytosol] + Phosphate [cytosol] + L-Tryptophan [cytosol] + H+ [cytosol]

18. Oxaloacetate Decarboxylase (na pump) (rxn30509_c)
   Oxaloacetate [extracellular] + H+ [extracellular] + 2 Na+ [extracellular] ⇌ CO2 [cytosol] + Pyruvate [cytosol] + 2 Na+ [cytosol]

19. adenosine transport via diffusion (extracellular to periplasm) (rxn08069_c)
   Adenosine [extracellular] ⇌ Adenosine [cytosol]

20. Rxnbwi-115367.Ce (rxn05166_c)
   Co2+ [extracellular] + H2O [extracellular] + ATP [cytosol] ⇌ ADP [cytosol] + Phosphate [cytosol] + H+ [cytosol] + Co2+ [cytosol]

21. Biotin ABC transporter (rxn05223_c)
   BIOT [extracellular] + H2O [extracellular] + ATP [cytosol] → ADP [cytosol] + Phosphate [cytosol] + H+ [cytosol] + BIOT [cytosol]

22. Phosphate-Transporting Atpase (rxn05145_c), EC 3.6.3.27, 3.A.1.7.-, 7.3.2.1
   H2O [extracellular] + Phosphate [extracellular] + ATP [cytosol] → ADP [cytosol] + 2 Phosphate [cytosol] + H+ [cytosol]

23. JM_Cre_733 (rxn34088_c)
   Oxaloacetate [extracellular] + H+ [extracellular] + Citrate [extracellular] ⇌ Oxaloacetate [cytosol] + H+ [cytosol] + Citrate [cytosol]

24. ATP phosphohydrolase (polar-amino-acid-importing) (rxn18579_c), EC 3.6.3.21
   H2O [extracellular] + ATP [cytosol] + L-Tyrosine [extracellular] → ADP [cytosol] + Phosphate [cytosol] + H+ [cytosol] + L-Tyrosine [cytosol]

25. Mg2+-Importing Atpase (rxn08924_c), EC 3.6.3.2, 7.2.2.m
   H2O [extracellular] + ATP [cytosol] + Mg [extracellular] → ADP [cytosol] + Phosphate [cytosol] + H+ [cytosol] + Mg [cytosol]

26. Nonpolar-Amino-Acid-Transporting Atpase (rxn05168_c), EC 3.6.3.22
   L-Valine [extracellular] + H2O [extracellular] + ATP [cytosol] → ADP [cytosol] + Phosphate [cytosol] + H+ [cytosol] + L-Valine [cytosol]

27. Thiamine Transport Via Abc System (rxn05177_c), EC 7.6.2.p
   Thiamin [extracellular] + H2O [extracellular] + ATP [cytosol] → ADP [cytosol] + Phosphate [cytosol] + H+ [cytosol] + Thiamin [cytosol]

28. Aspartate transport via proton symport (2 H) (periplasm) (rxn08169_c)
   L-Aspartate [extracellular] + 2 H+ [extracellular] ⇌ L-Aspartate [cytosol] + 2 H+ [cytosol]

29. Cotransport of L-serine and H+ (rxn42988_c)
   2 L-Serine [extracellular] + 2 H+ [extracellular] ⇌ 2 L-Serine [cytosol] + 2 H+ [cytosol]

30. - (rxn32502_c)
   L-Glutamate [extracellular] + L-Proline [extracellular] ⇌ L-Glutamate [cytosol] + L-Proline [cytosol]

31. glucose transport via diffusion (extracellular to periplasm) (rxn08617_c)
   D-Glucose [extracellular] ⇌ D-Glucose [cytosol]

32. L-threonine  via sodium symport (periplasm) (rxn09306_c)
   L-Threonine [extracellular] + Na+ [extracellular] ⇌ L-Threonine [cytosol] + Na+ [cytosol]

33. Cotransport of L-alanine and H+ (rxn47859_c)
   2 L-Alanine [extracellular] + 2 H+ [extracellular] ⇌ 2 L-Alanine [cytosol] + 2 H+ [cytosol]

34. Trans-Rxnbwi-115637.Ce.Maizeexp.Asn_Asn (rxn05508_c)
   H+ [extracellular] + L-Asparagine [extracellular] ⇌ H+ [cytosol] + L-Asparagine [cytosol]

35. L-Lysine Transport Out Via Proton Antiport Reversible (rxn05305_c)
   L-Lysine [extracellular] + H+ [extracellular] ⇌ L-Lysine [cytosol] + H+ [cytosol]

36. L-isoleucine transport via diffusion (extracellular to periplasm) (rxn08747_c)
   L-Isoleucine [extracellular] ⇌ L-Isoleucine [cytosol]

37. Cotransport of L-glycine and H+ (rxn42058_c)
   2 Glycine [extracellular] + 2 H+ [extracellular] ⇌ 2 Glycine [cytosol] + 2 H+ [cytosol]

38. sodium independent glutamine/arginine exchange (rxn27379_c)
   L-Arginine [extracellular] + L-Glutamine [extracellular] ⇌ L-Arginine [cytosol] + L-Glutamine [cytosol]